Purine and Pyrimidine Biosynthesis in an organism or community that the file does not name
Subsystem of SRR9221928.asm1 (Gibbons-Lab/2021_microbiome_course_data), a genome-scale metabolic model of an organism or community that the file does not name. It holds 28 reactions and 33 genes.
The model file names no subsystems; reactions are grouped by the subsystem or pathway that their identifiers have in BiGG, VMH, KEGG or MetaCyc, so a group may be only a fragment of its pathway.

1. Adenylosuccinate synthase, EC 6.3.4.4
   L-Aspartate + GTP + IMP → N6-(1,2-Dicarboxyethyl)-AMP + GDP + 2 H+ + Phosphate  (cytosol)
   Genes: k141_368_135

2. Adenylsuccinate lyase, EC 4.3.2.2
   N6-(1,2-Dicarboxyethyl)-AMP ⇌ AMP + Fumarate  (cytosol)
   Genes: k141_368_202

3. Adenylosuccinate lyase, EC 4.3.2.2
   (S)-2-[5-Amino-1-(5-phospho-D-ribosyl)imidazole-4-carboxamido]succinate ⇌ 5-Amino-1-(5-Phospho-D-ribosyl)imidazole-4-carboxamide + Fumarate  (cytosol)
   Genes: k141_368_202

4. Phosphoribosylaminoimidazolecarboxamide formyltransferase, EC 2.1.2.3
   10-Formyltetrahydrofolate + 5-Amino-1-(5-Phospho-D-ribosyl)imidazole-4-carboxamide ⇌ 5-Formamido-1-(5-phospho-D-ribosyl)imidazole-4-carboxamide + 5,6,7,8-Tetrahydrofolate  (cytosol)
   Genes: k141_349_13

5. IMP cyclohydrolase, EC 2.1.2.3, 3.5.4.10
   H2O + IMP ⇌ 5-Formamido-1-(5-phospho-D-ribosyl)imidazole-4-carboxamide  (cytosol)
   Genes: k141_349_13

6. Phosphoribosylglycinamide formyltransferase, EC 2.1.2.2
   10-Formyltetrahydrofolate + N1-(5-Phospho-D-ribosyl)glycinamide ⇌ N2-Formyl-N1-(5-phospho-D-ribosyl)glycinamide + H+ + 5,6,7,8-Tetrahydrofolate  (cytosol)
   Genes: k141_129_17 or k141_369_71 or k141_393_177

7. Phosphoribosylformylglycinamidine synthase, EC 6.3.5.3
   ATP + N2-Formyl-N1-(5-phospho-D-ribosyl)glycinamide + L-Glutamine + H2O → ADP + 2-(Formamido)-N1-(5-phospho-D-ribosyl)acetamidine + L-Glutamate + 2 H+ + Phosphate  (cytosol)
   Genes: k141_378_24

8. Phosphoribosylaminoimidazole synthase, EC 6.3.3.1
   ATP + 2-(Formamido)-N1-(5-phospho-D-ribosyl)acetamidine → ADP + 5-amino-1-(5-phospho-D-ribosyl)imidazole + H+ + Phosphate  (cytosol)
   Genes: k141_393_177

9. Phosphoribosylaminoimidazole carboxylase, EC 6.3.4.18
   5-amino-1-(5-phospho-D-ribosyl)imidazole + ATP + Bicarbonate → 5-phosphoribosyl-5-carboxyaminoimidazole + ADP + H+ + Phosphate  (cytosol)
   Genes: k141_369_71 or k141_393_85

10. Phosphoribosylaminoimidazole carboxylase (mutase rxn), EC 5.4.99.18
   5-amino-1-(5-phospho-D-ribosyl)imidazole-4-carboxylate ⇌ 5-phosphoribosyl-5-carboxyaminoimidazole  (cytosol)
   Genes: k141_393_85

11. Fumarate dependent DHORD, EC 1.3.98.1
   (S)-Dihydroorotate + Fumarate → Orotate + Succinate  (cytosol)
   Genes: k141_122_5 or k141_268_48

12. Orotate phosphoribosyltransferase, EC 2.4.2.10
   Orotidine 5'-phosphate + Diphosphate ⇌ Orotate + 5-Phospho-alpha-D-ribose 1-diphosphate  (cytosol)
   Genes: k141_368_229

13. Glutamine phosphoribosyldiphosphate amidotransferase, EC 2.4.2.14
   L-Glutamine + H2O + 5-Phospho-alpha-D-ribose 1-diphosphate → L-Glutamate + Diphosphate + 5-Phospho-beta-D-ribosylamine  (cytosol)
   Genes: k141_107_53 or k141_169_39

14. Phosphoribosylglycinamide synthase, EC 6.3.4.13
   ATP + Glycine + 5-Phospho-beta-D-ribosylamine ⇌ ADP + N1-(5-Phospho-D-ribosyl)glycinamide + H+ + Phosphate  (cytosol)
   Genes: k141_393_177

15. GAR transformylase-T, EC 2.1.2.-
   ATP + Formate + N1-(5-Phospho-D-ribosyl)glycinamide → ADP + N2-Formyl-N1-(5-phospho-D-ribosyl)glycinamide + H+ + Phosphate  (cytosol)
   Genes: k141_369_71

16. Aspartate carbamoyltransferase, EC 2.1.3.2
   L-Aspartate + Carbamoyl phosphate → N-Carbamoyl-L-aspartate + H+ + Phosphate  (cytosol)
   Genes: k141_169_37 or k141_268_253 or (k141_268_253 and k141_268_254) or (k141_268_253 and k141_303_43)

17. Dihydroorotase, EC 3.5.2.3
   (S)-Dihydroorotate + H2O ⇌ N-Carbamoyl-L-aspartate + H+  (cytosol)
   Genes: k141_128_9 or k141_169_37 or k141_303_43

18. CTP synthase (glutamine), EC 6.3.4.2
   ATP + L-Glutamine + H2O + UTP → ADP + CTP + L-Glutamate + 2 H+ + Phosphate  (cytosol)
   Genes: k141_122_29

19. Dihydoorotic acid dehydrogenase (quinone8)
   (S)-Dihydroorotate + Ubiquinone-8 → Orotate + Ubiquinol-8  (cytosol)
   Genes: k141_268_47 or k141_369_223 or (k141_122_5 and k141_268_47) or (k141_268_47 and k141_268_48)

20. Dihydroorotic acid (menaquinone-8)
   (S)-Dihydroorotate + Menaquinone 8 → Menaquinol 8 + Orotate  (cytosol)
   Genes: k141_369_223 or (k141_268_47 and k141_268_48)

21. Dihydoorotic acid dehydrogenase  irreversible, EC 1.3.99.11
   (S)-Dihydroorotate + O2 → Hydrogen peroxide + Orotate  (cytosol)
   Genes: k141_268_48

22. IMP dehydrogenase, EC 1.1.1.205
   H2O + IMP + NAD+ → H+ + NADH + Xanthosine 5'-phosphate  (cytosol)
   Genes: k141_293_55 or k141_89_100

23. GMP synthase, EC 6.3.5.2
   ATP + Ammonium + Xanthosine 5'-phosphate → AMP + GMP + 2 H+ + Diphosphate  (cytosol)
   Genes: k141_178_33 or k141_178_34 or k141_257_117 or k141_351_1

24. Guanylate kinase  GMPdATP, EC 2.7.4.8
   DATP + GMP ⇌ DADP + GDP  (cytosol)
   Genes: k141_128_88

25. GMP synthase, EC 6.3.5.2
   ATP + L-Glutamine + H2O + Xanthosine 5'-phosphate → AMP + L-Glutamate + GMP + 2 H+ + Diphosphate  (cytosol)
   Genes: k141_178_33 or k141_178_34 or k141_257_117 or k141_351_1

26. Orotidine-5'-phosphate decarboxylase, EC 4.1.1.23
   H+ + Orotidine 5'-phosphate → CO2 + UMP  (cytosol)
   Genes: k141_293_362

27. Phosphoribosylaminoimidazolesuccinocarboxamide synthase, EC 6.3.2.6
   5-amino-1-(5-phospho-D-ribosyl)imidazole-4-carboxylate + L-Aspartate + ATP → (S)-2-[5-Amino-1-(5-phospho-D-ribosyl)imidazole-4-carboxamido]succinate + ADP + H+ + Phosphate  (cytosol)
   Genes: k141_349_114

28. YUMP synthetase
   Alpha-D-Ribose 5-phosphate + Uracil ⇌ H2O + Pseudouridine 5 phosphate  (cytosol)
   Genes: k141_293_41 or (k141_151_27 and k141_368_201)

Genes: k141_368_202, k141_368_135, k141_349_13, k141_369_71, k141_393_85, k141_169_37, k141_268_253, k141_268_254, k141_303_43, k141_122_29, k141_268_47, k141_369_223, k141_122_5, k141_268_48, k141_128_9, k141_129_17, k141_393_177, k141_128_88, k141_107_53, k141_169_39, k141_178_33, k141_178_34, k141_257_117, k141_351_1, k141_293_55, k141_89_100, k141_293_362, k141_368_229, k141_349_114, k141_378_24, k141_293_41, k141_151_27, k141_368_201